Folate biosynthesis in an organism or community that the file does not name
Subsystem of gapfilled_cpd00099_c0 (C-CoMP-STC/GEM-mit1002), a genome-scale metabolic model of an organism or community that the file does not name. It holds 17 reactions and 18 genes.
The model file names no subsystems; reactions are grouped by the subsystem or pathway that their identifiers have in BiGG, VMH, KEGG or MetaCyc, so a group may be only a fragment of its pathway.

- NADH + H+ + Dihydrobiopterin <-> NAD + Tetrahydrobiopterin in the cytosol. 5,6,7,8-tetrahydrobiopterin:NAD+ oxidoreductase (EC 1.5.1.34, 1.6.99.7), encoded by 826.
- NADPH + H+ + Dihydrobiopterin <-> NADP + Tetrahydrobiopterin in the cytosol. 5,6,7,8-tetrahydrobiopterin:NADP+ oxidoreductase (EC 1.5.1.34), encoded by 826.
- L-Glutamine + Chorismate <-> L-Glutamate + ADC in the cytosol. chorismate:L-glutamine aminotransferase (EC 2.6.1.85), encoded by 1929 or 423.
- ATP + L-Glutamate + Dihydropteroate -> ADP + Phosphate + H+ + Dihydrofolate in the cytosol. 7,8-dihydropteroate:L-glutamate ligase (ADP-forming) (EC 6.3.2.12, 6.3.2.17), encoded by 2442 and 2442.
- ATP + L-Glutamate + Tetrahydrofolate -> ADP + Phosphate + H+ + THF-L-glutamate in the cytosol. Tetrahydrofolate:L-glutamate gamma-ligase (ADP-forming) (EC 6.3.2.17), encoded by 2442.
- ADC -> Pyruvate + H+ + ABEE in the cytosol. 4-amino-4-deoxychorismate pyruvate-lyase (EC 4.1.3.38), encoded by 1667.
- ABEE + 2-Amino-4-hydroxy-6-hydroxymethyl-7-8-dihydropteridinediphosphate -> PPi + H+ + Dihydropteroate in the cytosol. 2-amino-4-hydroxy-6-hydroxymethyl-7,8-dihydropteridine-diphosphate:4-aminobenzoate 2-amino-4-hydroxydihydropteridine-6-methenyltransferase (EC 2.5.1.15), encoded by 3572 or 721 or 1789.
- ABEE + 6-hydroxymethyl dihydropterin <-> H2O + Dihydropteroate in the cytosol. 2-amino-4-hydroxy-6-hydroxymethyl-7,8-dihydropteridine:4-aminobenzoate 2-amino-4-hydroxydihydropteridine-6-methenyltransferase (EC 2.5.1.15), encoded by 3572 or 721 or 1789.
- H2O + GTP -> Formamidopyrimidine nucleoside triphosphate in the cytosol. GTP 8,9-hydrolase (EC 3.5.4.16), encoded by 3740 or 3636.
- H2O + Formamidopyrimidine nucleoside triphosphate <-> Formate + H+ + 2,5-Diaminopyrimidine nucleoside triphosphate in the cytosol. formamidopyrimidine nucleoside triphosphate amidohydrolase (EC 3.5.4.16), encoded by 3740 or 3636.
- 2,5-Diaminopyrimidine nucleoside triphosphate <-> 2,5-Diamino-6-(5'-triphosphoryl-3',4'-trihydroxy-2'-oxopentyl)- amino-4-oxopyrimidine in the cytosol. 2,5-Diaminopyrimidine nucleoside triphosphate mutase (EC 3.5.4.16), encoded by 3740 or 3636.
- 2,5-Diamino-6-(5'-triphosphoryl-3',4'-trihydroxy-2'-oxopentyl)- amino-4-oxopyrimidine -> H2O + 7,8-Dihydroneopterin 3'-triphosphate in the cytosol. 2-Amino-4-hydroxy-6-(erythro-1,2,3-trihydroxypropyl) dihydropteridine triphosphate hydrolase (EC 3.5.4.16), encoded by 3740 or 1893 or 3636.
- H2O + 7,8-Dihydroneopterin 3'-triphosphate -> PPi + 2 H+ + Dihydroneopterin phosphate in the cytosol. Dihydroneopterin triphosphate pyrophosphatase (EC 3.6.1.-, 3.6.1.67), encoded by 1290.
- 3 H2O + 7,8-Dihydroneopterin 3'-triphosphate -> 3 Phosphate + 3 H+ + Dihydroneopterin in the cytosol. 2-Amino-4-hydroxy-6-(erythro-1,2,3-trihydroxypropyl) dihydropteridine triphosphate phosphohydrolase (alkaline optimum) (EC 3.1.3.1), encoded by 2338 or 2948 or 2731 or 3489.
- Dihydroneopterin <-> Glycolaldehyde + 6-hydroxymethyl dihydropterin in the cytosol. 2-amino-4-hydroxy-6-(D-erythro-1,2,3-trihydroxypropyl)-7,8-dihydropteridine glycolaldehyde-lyase (EC 4.1.2.25), encoded by 720.
- ATP + 6-hydroxymethyl dihydropterin -> AMP + H+ + 2-Amino-4-hydroxy-6-hydroxymethyl-7-8-dihydropteridinediphosphate in the cytosol. ATP:2-amino-4-hydroxy-6-hydroxymethyl-7,8-dihydropteridine 6'-pyrophosphotransferase (EC 2.7.6.3), encoded by 3572 or 721.
- 2 NADP + Base Q <-> 2 NADPH + 3 H+ + 7-Cyano-7-deazaguanine in the cytosol. 7-aminomethyl-7-carbaguanine:NADP+ oxidoreductase (EC 1.7.1.13), encoded by 963.

Genes: 3572, 721, 1789, 720, 1290, 3740, 1893, 3636, 2338, 2948, 2731, 3489, 826, 1667, 1929, 423, 2442, 963